MetaCyc:L-arginine degradation I (arginase pathway) in an organism or community that the file does not name
Subsystem of Model Exported from COBRA Toolbox (emilpaulitz/PCM), a genome-scale metabolic model of an organism or community that the file does not name. It holds 4 reactions and 1 gene.

reaction | equation | compartment | EC | gene rule | PMID
L-arginine amidinohydrolase | H2O, water + L-Arginine + 0.00931979 prot_Q9ZPF5 => L-Ornithine + Urea | chloroplast | 3.5.3.1 | At4g08870 | -
L-arginine amidinohydrolase (reversible) | L-Ornithine + Urea + 0.00931979 prot_Q9ZPF5 => H2O, water + L-Arginine | chloroplast | 3.5.3.1 | At4g08870 | -
L-ornithine:2-oxo-acid aminotransferase | alpha-Ketoglutarate, 2-Oxoglutarate + L-Ornithine + H+, proton + 0.447731 prot_standard => Glutamate + L-glutamic | chloroplast | 2.6.1.13 | - | -
L-ornithine:2-oxo-acid aminotransferase (reversible) | Glutamate + L-glutamic + 0.447731 prot_standard => alpha-Ketoglutarate, 2-Oxoglutarate + L-Ornithine + H+, proton | chloroplast | 2.6.1.13 | - | -